One subsystem of Lactobacillus paracasei subsp. paracasei Lpp228 (Tjmoutinho/Lactobacillus), a genome-scale metabolic model of Lacticaseibacillus paracasei subsp. paracasei Lpp228: 14 reactions and 4 genes.
The model file names no subsystems; reactions are grouped by the subsystem or pathway that their identifiers have in BiGG, VMH, KEGG or MetaCyc, so a group may be only a fragment of its pathway.

- ATP + L-Glutamate + tRNA-Glu => PPi + AMP + H+ + L-Glutamyl-tRNA-Glu in the cytosol. L-Glutamate:tRNA(Glu) ligase (AMP-forming) (EC 6.1.1.17, 6.1.1.24), encoded by 1256205_._3_._peg_._713 or 1256205_._3_._peg_._714.
- O2 + 2 H+ + CoproporphyrinogenIII <=> 2 H2O + 2 CO2 + ProtoporphyrinogenIX in the cytosol. Coproporphyrinogen:oxygen oxidoreductase(decarboxylating) (EC 1.3.3.3), encoded by 1256205_._3_._peg_._1714.
- Protoporphyrin + Fe2+ <=> Heme + 2 H+ in the cytosol. protoheme ferro-lyase (protoporphyrin-forming) (EC 4.99.1.1), encoded by 1256205_._3_._peg_._1562.
- Nicotinate ribonucleotide + Dimethylbenzimidazole => H+ + Niacin + alpha-Ribazole 5'-phosphate in the cytosol. Nicotinate-nucleotide:dimethylbenzimidazole phospho-D-ribosyltransferase (EC 2.4.2.21), no gene assigned.
- H2O + alpha-Ribazole 5'-phosphate => Phosphate + alpha-Ribazole in the cytosol. alpha-ribazole 5-phosphate phosphatase (EC 3.1.3.73), no gene assigned.
- alpha-Ribazole + Adenosylcobinamide-GDP => H+ + GMP + Calomide in the cytosol. Adenosylcobalamin 5'-phosphate synthase (EC 2.7.8.26), no gene assigned.
- ATP + H+ + Cobinamide => Triphosphate + Adenosyl cobinamide in the cytosol. ATP:cobinamide Cobeta-adenosyltransferase (EC 2.5.1.17), no gene assigned.
- GTP + Adenosyl cobinamide => GDP + H+ + Adenosyl cobinamide phosphate in the cytosol. rxn04413 (EC 2.7.1.156), no gene assigned.
- GTP + Adenosyl cobinamide phosphate => PPi + H+ + Adenosylcobinamide-GDP in the cytosol. Adenosyl cobinamide phosphate guanyltransferase (EC 2.7.7.62), no gene assigned.
- 4 CO2 + CoproporphyrinogenIII => 4 H+ + UroporphyrinogenIII in the cytosol. Uroporphyrinogen-III carboxy-lyase (EC 4.1.1.37), no gene assigned.
- 2 S-Adenosyl-L-methionine + UroporphyrinogenIII => 2 S-Adenosyl-homocysteine + H+ + Precorrin 2 in the cytosol. S-Adenosyl-L-methionine:uroporphyrin-III C-methyltransferase (EC 2.1.1.107), no gene assigned.
- NAD + Precorrin 2 => NADH + 2 H+ + Sirohydrochlorin in the cytosol. S-Adenosyl-L-methionine:uroporphyrin-III C-methyltransferase (EC 1.3.1.76), no gene assigned.
- Sirohydrochlorin + Fe2+ => 2 H+ + Siroheme in the cytosol. S-Adenosyl-L-methionine:uroporphyrin-III C-methyltransferase (EC 4.99.1.4), no gene assigned.
- 6 H2O + 2 Protoporphyrin => 3 O2 + 2 ProtoporphyrinogenIX in the cytosol. Protoporphyrinogen-IX:oxygen oxidoreductase (EC 1.3.3.4), no gene assigned.

Genes: 1256205_._3_._peg_._713, 1256205_._3_._peg_._714, 1256205_._3_._peg_._1714, 1256205_._3_._peg_._1562

Subsystem: Porphyrin and chlorophyll metabolism